# Biosynthesis of various plant secondary metabolites - Aeromonas sp. 1805
KEGG pathway aerz00999
Organism: Aeromonas sp. 1805 (Prokaryotes > Bacteria > other Gammaproteobacteria > Aeromonas)
Genes are placed on KEGG's reference pathway by orthology. The organism may not use every step.
Class: Metabolism > Biosynthesis of other secondary metabolites

Reactions
* L-Methionine => S-Adenosyl-L-methionine. Orthophosphate + Diphosphate + S-Adenosyl-L-methionine <=> ATP + L-Methionine + H2O (R00177, EC 2.5.1.6). Catalysed by S-adenosylmethionine synthetase: E5E96_01120.
* cis-beta-D-Glucosyl-2-hydroxycinnamate => cis-2-Hydroxycinnamate. cis-beta-D-Glucosyl-2-hydroxycinnamate + H2O <=> cis-2-Hydroxycinnamate + D-Glucose (R04998, EC 3.2.1.21). Catalysed by beta-glucosidase: E5E96_21705.
* 3-Dehydroshikimate => 3,5-Dehydroshikimate. 3-Dehydroshikimate + NADP+ <=> 3,5-Dehydroshikimate + NADPH + H+ (R12885, EC 1.1.1.25). Catalysed by shikimate dehydrogenase: aroE (E5E96_08540).
